AGORA2 Salmonella enterica subsp enterica serovar Enteritidis str CDC 2010K 1018: Peptide metabolism
Organism: Salmonella enterica subsp enterica serovar Enteritidis str CDC 2010K 1018
18 reactions and 7 genes.

- L-alanyl-L-aspartate + Water <-> L-alanine + L-aspartate in the cytosol. Hydrolysis of L-alanyl-L-aspartate (EC 3.4.11.23), encoded by SEEE1018_RS32300 or SEEE1018_RS42235 or SEEE1018_RS37395 or SEEE1018_RS30670 or SEEE1018_RS38025 or SEEE1018_RS43165 or (SEEE1018_RS38025 or SEEE1018_RS24730). MetaNetX MNXR63966.
- L-alanyl-L-glutamine + Water <-> L-alanine + L-glutamine in the cytosol. Hydrolysis of L-alanyl-L-glutamine (EC 3.4.11.23), encoded by SEEE1018_RS32300 or SEEE1018_RS42235 or SEEE1018_RS37395 or SEEE1018_RS30670 or SEEE1018_RS38025 or SEEE1018_RS43165 or (SEEE1018_RS38025 or SEEE1018_RS24730). MetaNetX MNXR63967.
- L-alanyl-L-glutamate + Water <-> L-alanine + L-glutamate in the cytosol. Hydrolysis of L-alanyl-L-glutamate (EC 3.4.11.23), encoded by SEEE1018_RS32300 or SEEE1018_RS42235 or SEEE1018_RS37395 or SEEE1018_RS30670 or SEEE1018_RS38025 or SEEE1018_RS43165 or (SEEE1018_RS38025 or SEEE1018_RS24730). MetaNetX MNXR46338.
- L-alanylglycine + Water <-> L-alanine + Glycine in the cytosol. Hydrolysis of L-alanylglycine (EC 3.4.11.23), encoded by SEEE1018_RS32300 or SEEE1018_RS42235 or SEEE1018_RS37395 or SEEE1018_RS30670 or SEEE1018_RS38025 or SEEE1018_RS43165 or (SEEE1018_RS24730 or SEEE1018_RS38025). MetaNetX MNXR63968.
- L-alanyl-L-histidine + Water <-> L-alanine + L-histidine in the cytosol. Hydrolysis of L-alanyl-L-histidine (EC 3.4.11.23), encoded by SEEE1018_RS32300 or SEEE1018_RS42235 or SEEE1018_RS37395 or SEEE1018_RS30670 or SEEE1018_RS38025 or SEEE1018_RS43165 or (SEEE1018_RS38025 or SEEE1018_RS24730). MetaNetX MNXR63969.
- L-alanyl-L-leucine + Water <-> L-alanine + L-leucine in the cytosol. Hydrolysis of L-alanyl-L-leucine (EC 3.4.11.23), encoded by SEEE1018_RS32300 or SEEE1018_RS42235 or SEEE1018_RS37395 or SEEE1018_RS30670 or SEEE1018_RS38025 or SEEE1018_RS43165 or (SEEE1018_RS24730 or SEEE1018_RS38025). MetaNetX MNXR14387.
- L-alanyl-L-threonine + Water <-> L-alanine + L-threonine in the cytosol. Hydrolysis of L-alanyl-L-threonine (EC 3.4.11.23), encoded by SEEE1018_RS32300 or SEEE1018_RS42235 or SEEE1018_RS37395 or SEEE1018_RS30670 or SEEE1018_RS38025 or SEEE1018_RS43165 or (SEEE1018_RS24730 or SEEE1018_RS38025). MetaNetX MNXR80879.
- Water + L-methionyl-L-alanine <-> L-alanine + L-methionine in the cytosol. Hydrolysis of L-methionyl-L-alanine (EC 3.4.11.23), encoded by SEEE1018_RS32300 or SEEE1018_RS42235 or SEEE1018_RS37395 or SEEE1018_RS30670 or SEEE1018_RS38025 or SEEE1018_RS43165 or (SEEE1018_RS24730 or SEEE1018_RS38025). MetaNetX MNXR80876.
- Glycyl-L-methionine + Water <-> Glycine + L-methionine in the cytosol. Hydrolysis of Glycyl-L-methionine (EC 3.4.11.23), encoded by SEEE1018_RS32300 or SEEE1018_RS42235 or SEEE1018_RS37395 or SEEE1018_RS30670 or SEEE1018_RS38025 or SEEE1018_RS43165 or (SEEE1018_RS38025 or SEEE1018_RS24730). MetaNetX MNXR63965.
- Glycyl-L-asparagine + Water <-> L-asparagine + Glycine in the cytosol. Hydrolysis of Glycyl-L-asparagine (EC 3.4.11.23), encoded by SEEE1018_RS32300 or SEEE1018_RS42235 or SEEE1018_RS37395 or SEEE1018_RS30670 or SEEE1018_RS38025 or SEEE1018_RS43165 or (SEEE1018_RS38025 or SEEE1018_RS24730). MetaNetX MNXR63971.
- Glycyl-L-aspartate + Water <-> L-aspartate + Glycine in the cytosol. Hydrolysis of Glycyl-L-aspartate (EC 3.4.11.23), encoded by SEEE1018_RS32300 or SEEE1018_RS42235 or SEEE1018_RS37395 or SEEE1018_RS30670 or SEEE1018_RS38025 or SEEE1018_RS43165 or (SEEE1018_RS38025 or SEEE1018_RS24730). MetaNetX MNXR63975.
- Glycyl-L-glutamine + Water <-> L-glutamine + Glycine in the cytosol. Hydrolysis of Glycyl-L-glutamine (EC 3.4.11.23), encoded by SEEE1018_RS32300 or SEEE1018_RS42235 or SEEE1018_RS37395 or SEEE1018_RS30670 or SEEE1018_RS38025 or SEEE1018_RS43165 or (SEEE1018_RS38025 or SEEE1018_RS24730). MetaNetX MNXR63972.
- Glycyl-L-glutamate + Water <-> L-glutamate + Glycine in the cytosol. Hydrolysis of Glycyl-L-glutamate (EC 3.4.11.23), encoded by SEEE1018_RS32300 or SEEE1018_RS42235 or SEEE1018_RS37395 or SEEE1018_RS30670 or SEEE1018_RS38025 or SEEE1018_RS43165 or (SEEE1018_RS38025 or SEEE1018_RS24730). MetaNetX MNXR63973.
- Glycylleucine + Water <-> Glycine + L-leucine in the cytosol. Hydrolysis of Glycylleucine (EC 3.4.11.2), encoded by SEEE1018_RS32300 or SEEE1018_RS42235 or SEEE1018_RS37395 or SEEE1018_RS30670 or SEEE1018_RS38025 or SEEE1018_RS43165 or (SEEE1018_RS38025 or SEEE1018_RS24730). MetaNetX MNXR100349.
- Glycylphenylalanine + Water <-> Glycine + L-phenylalanine in the cytosol. Hydrolysis of Glycylphenylalanine (EC 3.4.11.2), encoded by SEEE1018_RS32300 or SEEE1018_RS42235 or SEEE1018_RS37395 or SEEE1018_RS30670 or SEEE1018_RS38025 or SEEE1018_RS43165 or (SEEE1018_RS38025 or SEEE1018_RS24730). MetaNetX MNXR100357.
- Glycylproline + Water <-> Glycine + L-proline in the cytosol. Hydrolysis of Prolylglycine (EC 3.4.13.18), encoded by SEEE1018_RS32300 or SEEE1018_RS42235 or SEEE1018_RS37395 or SEEE1018_RS30670 or SEEE1018_RS38025 or SEEE1018_RS43165 or (SEEE1018_RS38025 or SEEE1018_RS24730). MetaNetX MNXR100360.
- Glycyl-L-tyrosine + Water <-> Glycine + L-tyrosine in the cytosol. Hydrolysis of Glycyl-L-tyrosine (EC 3.4.11.23), encoded by SEEE1018_RS32300 or SEEE1018_RS42235 or SEEE1018_RS37395 or SEEE1018_RS30670 or SEEE1018_RS38025 or SEEE1018_RS43165 or (SEEE1018_RS24730 or SEEE1018_RS38025). MetaNetX MNXR29607.
- Gly-Cys + Water -> L-cysteine + Glycine in the cytosol. Gly-Cys aminopeptidase, encoded by SEEE1018_RS32300 or SEEE1018_RS42235 or SEEE1018_RS37395 or SEEE1018_RS30670 or SEEE1018_RS38025 or SEEE1018_RS43165 or (SEEE1018_RS38025 or SEEE1018_RS24730). MetaNetX MNXR29604.

Genes: SEEE1018_RS32300, SEEE1018_RS42235, SEEE1018_RS37395, SEEE1018_RS30670, SEEE1018_RS38025, SEEE1018_RS43165, SEEE1018_RS24730